Reactions with no subsystem in an organism or community that the file does not name
Subsystem of Pseudomonas_E_iridis_S37_bc32_testmultiplegenomes (TheMEMOLab/SalmonMicrobialGenomeAtlas_SMGA), a genome-scale metabolic model of an organism or community that the file does not name. It holds 25 reactions and 57 genes.

reaction | equation | compartment | EC | gene rule | PMID
ATP synthase (four protons for one ATP) | ADP [cytosol] + 4 proton [extracellular space] + hydrogenphosphate [cytosol] <=> ATP [cytosol] + Water [cytosol] + 3 proton [cytosol] | several | 3.6.3.14 | Pseudomonas_E_iridis_S37_bc32__testmultiplegenomes.RAST.CDS.4935 or Pseudomonas_E_iridis_S37_bc32__testmultiplegenomes.RAST.CDS.4934 or (Pseudomonas_E_iridis_S37_bc32__testmultiplegenomes.RAST.CDS.4939 and Pseudomonas_E_iridis_S37_bc32__testmultiplegenomes.RAST.CDS.4936 and Pseudomonas_E_iridis_S37_bc32__testmultiplegenomes.RAST.CDS.4938 and Pseudomonas_E_iridis_S37_bc32__testmultiplegenomes.RAST.CDS.4932 and Pseudomonas_E_iridis_S37_bc32__testmultiplegenomes.RAST.CDS.4940 and Pseudomonas_E_iridis_S37_bc32__testmultiplegenomes.RAST.CDS.4937) or Pseudomonas_E_iridis_S37_bc32__testmultiplegenomes.RAST.CDS.4933 | -
cytochrome-c oxidase (2 protons) | 2 Ferrocytochrome C + 2 proton + 0.5 O2 => 2 Ferricytochrome c + Water | cytosol | - | Pseudomonas_E_iridis_S37_bc32__testmultiplegenomes.RAST.CDS.4837 or Pseudomonas_E_iridis_S37_bc32__testmultiplegenomes.RAST.CDS.4841 or Pseudomonas_E_iridis_S37_bc32__testmultiplegenomes.RAST.CDS.4838 | -
cytochrome-c oxidase (H+/e- = 2) | 2 Ferrocytochrome C [cytosol] + 6 proton [cytosol] + 0.5 O2 [cytosol] => 2 Ferricytochrome c [cytosol] + Water [cytosol] + 4 proton [extracellular space] | several | 1.9.3.1 | Pseudomonas_E_iridis_S37_bc32__testmultiplegenomes.RAST.CDS.4838 and Pseudomonas_E_iridis_S37_bc32__testmultiplegenomes.RAST.CDS.4837 and Pseudomonas_E_iridis_S37_bc32__testmultiplegenomes.RAST.CDS.4841 | -
cytochrome oxidase bd (ubiquinol-8: 2 protons) | 2 proton [cytosol] + 0.5 O2 [cytosol] + Ubiquinol-8 [cytosol] => Water [cytosol] + 2 proton [extracellular space] + Ubiquinone-8 [cytosol] | several | - | Pseudomonas_E_iridis_S37_bc32__testmultiplegenomes.RAST.CDS.278 or (Pseudomonas_E_iridis_S37_bc32__testmultiplegenomes.RAST.CDS.234 and Pseudomonas_E_iridis_S37_bc32__testmultiplegenomes.RAST.CDS.235) or Pseudomonas_E_iridis_S37_bc32__testmultiplegenomes.RAST.CDS.277 or Pseudomonas_E_iridis_S37_bc32__testmultiplegenomes.RAST.CDS.279 or ((Pseudomonas_E_iridis_S37_bc32__testmultiplegenomes.RAST.CDS.2454 or Pseudomonas_E_iridis_S37_bc32__testmultiplegenomes.RAST.CDS.26) and (Pseudomonas_E_iridis_S37_bc32__testmultiplegenomes.RAST.CDS.25 or Pseudomonas_E_iridis_S37_bc32__testmultiplegenomes.RAST.CDS.2455)) or Pseudomonas_E_iridis_S37_bc32__testmultiplegenomes.RAST.CDS.280 or Pseudomonas_E_iridis_S37_bc32__testmultiplegenomes.RAST.CDS.3304 | -
enterochelin synthase | 3 (2,3-Dihydroxybenzoyl)adenylate + 3 L-seryl-AMP => 6 AMP + Enterochelin + 9 proton | cytosol | - | Pseudomonas_E_iridis_S37_bc32__testmultiplegenomes.RAST.CDS.725 | -
formate dehydrogenase (quinone-8: 2 protons) | Formate [cytosol] + 3 proton [cytosol] + Ubiquinone-8 [cytosol] => Carbon dioxide [cytosol] + 2 proton [extracellular space] + Ubiquinol-8 [cytosol] | several | 1.2.2.1 | Pseudomonas_E_iridis_S37_bc32__testmultiplegenomes.RAST.CDS.2155 and (Pseudomonas_E_iridis_S37_bc32__testmultiplegenomes.RAST.CDS.2159 or Pseudomonas_E_iridis_S37_bc32__testmultiplegenomes.RAST.CDS.2158 or Pseudomonas_E_iridis_S37_bc32__testmultiplegenomes.RAST.CDS.2157) and Pseudomonas_E_iridis_S37_bc32__testmultiplegenomes.RAST.CDS.2156 | -
FMNH2-dependent monooxygenase | Reduced FMN + Isethionic acid + O2 => FMN + glycolaldehyde + Water + proton + Sulfite | cytosol | 1.14.14.5 | Pseudomonas_E_iridis_S37_bc32__testmultiplegenomes.RAST.CDS.5310 | -
bio1 | 0.00280616 10-Formyltetrahydrofolate + 0.00280616 2-Demethylmenaquinone 8 + 0.00280616 5-Methyltetrahydrofolate + 0.00280616 acyl carrier protein + 0.0250106 Peptidoglycan polymer (n subunits) + 0.00280616 Adenosylcobalamin + 0.427934 L-alanine + 0.00280616 S-Adenosyl-L-methionine + 0.246697 L-arginine + 0.200831 L-asparagine + 0.200831 L-aspartate + 40.1102 ATP + 0.00280616 Biotin + 0.00280616 calcium(2+) + 0.00280616 Chloride + 0.0311453 cardiolipin (tetraoctadecanoyl, n-C18:0) + 0.00280616 Coenzyme A + 0.00280616 Co2+ + 0.0250106 core oligosaccharide lipid A + 0.0841036 CTP + 0.00280616 Cu2+ + 0.0761465 L-cysteine + 0.0134242 dATP + 0.0186145 dCTP + 0.0186145 dGTP + DNA replication + 0.0134242 dTTP + 0.00280616 Flavin adenine dinucleotide oxidized + 0.00280616 Fe2+ + 0.00280616 Fe3+ + 0.00280616 FMN + 0.219088 L-glutamine + 0.219088 L-glutamate + 0.50987 Glycine + 0.00280616 Reduced glutathione + 0.135407 GTP + 35.5403 Water + 0.0792636 L-histidine + 0.241799 L-isoleucine + 0.00280616 potassium + 0.375389 L-leucine + 0.285438 L-lysine + 0.127801 L-methionine + 0.00280616 magnesium + 0.00280616 Mn2+ + 0.00280616 Menaquinone 8 + 0.00280616 Nicotinamide adenine dinucleotide + 0.00280616 Nicotinamide adenine dinucleotide phosphate + 0.0311453 phosphatidylethanolamine (dioctadecanoyl, n-C18:0) + 0.0311453 Phosphatidylglycerol (dioctadecanoyl, n-C18:0) + 0.154519 L-phenylalanine + 0.00280616 Protoheme + 0.184355 L-proline + Protein biosynthesis + 0.00280616 Putrescine + 0.00280616 Pyridoxal 5-phosphate + 0.00280616 Ubiquinone-8 + 0.00280616 Riboflavin + RNA transcription + 0.179456 L-serine + 0.00280616 Siroheme + 0.00280616 sulfate + 0.00280616 Spermidine + 0.00280616 5,6,7,8-Tetrahydrofolate + 0.00280616 Thiamine diphosphate + 0.211073 L-threonine + 0.0472019 L-tryptophan + 0.120677 L-tyrosine + 0.00280616 UDP-N-acetyl-alpha-D-glucosamine(2-) + 0.0250106 Undecaprenyl diphosphate + 0.0908319 UTP + 0.352233 L-valine + 0.00280616 Zinc => 0.0250106 Peptidoglycan polymer (n-1 subunits) + 40 ADP + 0.00280616 apoprotein + Produced biomass + 0.00280616 Cobinamide + 0.00280616 5,6-Dimethylbenzimidazole + 40 proton + 39.9972 hydrogenphosphate + 0.484595 Diphosphate | cytosol | - | - | -
FMNH2-dependent monooxygenase (methanesulfonate) | Reduced FMN + methanesulfonate + O2 => formaldehyde + FMN + Water + proton + Sulfite | cytosol | 1.14.14.34, 1.14.14.5, 1.14.14. | Pseudomonas_E_iridis_S37_bc32__testmultiplegenomes.RAST.CDS.5310 | -
FMNH2-dependent monooxygenase (ethanesulfonate) | ethanesulfonate + Reduced FMN + O2 => Acetaldehyde + FMN + Water + proton + Sulfite | cytosol | - | Pseudomonas_E_iridis_S37_bc32__testmultiplegenomes.RAST.CDS.5310 | -
FMNH2-dependent monooxygenase (butanesulfonate) | butanesulfonate + Reduced FMN + O2 => Butanal + FMN + Water + proton + Sulfite | cytosol | 1.14.14.5 | Pseudomonas_E_iridis_S37_bc32__testmultiplegenomes.RAST.CDS.5310 | -
FMNH2-dependent monooxygenase (sulfoacetate) | Reduced FMN + O2 + sulfoacetate => FMN + glyoxylate + Water + proton + Sulfite | cytosol | - | Pseudomonas_E_iridis_S37_bc32__testmultiplegenomes.RAST.CDS.5310 | -
ferredoxin oxidoreductase | Reduced ferredoxin + Nicotinamide adenine dinucleotide phosphate <=> Oxidized ferredoxin + proton + Nicotinamide adenine dinucleotide phosphate - reduced | cytosol | - | Pseudomonas_E_iridis_S37_bc32__testmultiplegenomes.RAST.CDS.30 or Pseudomonas_E_iridis_S37_bc32__testmultiplegenomes.RAST.CDS.3720 | -
hydrogenase (ubiquinone-8: 2 protons) | Hydrogen [cytosol] + 2 proton [cytosol] + Ubiquinone-8 [cytosol] => 2 proton [extracellular space] + Ubiquinol-8 [cytosol] | several | - | Pseudomonas_E_iridis_S37_bc32__testmultiplegenomes.RAST.CDS.25 or Pseudomonas_E_iridis_S37_bc32__testmultiplegenomes.RAST.CDS.2455 | -
NADH dehydrogenase (ubiquinone-8 ) | proton + Nicotinamide adenine dinucleotide - reduced + Ubiquinone-8 => Nicotinamide adenine dinucleotide + Ubiquinol-8 | cytosol | - | Pseudomonas_E_iridis_S37_bc32__testmultiplegenomes.RAST.CDS.90 or (Pseudomonas_E_iridis_S37_bc32__testmultiplegenomes.RAST.CDS.4894 or Pseudomonas_E_iridis_S37_bc32__testmultiplegenomes.RAST.CDS.4895 or Pseudomonas_E_iridis_S37_bc32__testmultiplegenomes.RAST.CDS.1955 or Pseudomonas_E_iridis_S37_bc32__testmultiplegenomes.RAST.CDS.2789 or Pseudomonas_E_iridis_S37_bc32__testmultiplegenomes.RAST.CDS.3232) or (Pseudomonas_E_iridis_S37_bc32__testmultiplegenomes.RAST.CDS.2918 or Pseudomonas_E_iridis_S37_bc32__testmultiplegenomes.RAST.CDS.3070) | -
NADH dehydrogenase (ubiquinone-8 & 3.5 protons) | 4.5 proton [cytosol] + Nicotinamide adenine dinucleotide - reduced [cytosol] + Ubiquinone-8 [cytosol] => 3.5 proton [extracellular space] + Nicotinamide adenine dinucleotide [cytosol] + Ubiquinol-8 [cytosol] | several | 1.6.5.3 | Pseudomonas_E_iridis_S37_bc32__testmultiplegenomes.RAST.CDS.1390 and Pseudomonas_E_iridis_S37_bc32__testmultiplegenomes.RAST.CDS.1397 and Pseudomonas_E_iridis_S37_bc32__testmultiplegenomes.RAST.CDS.1393 and Pseudomonas_E_iridis_S37_bc32__testmultiplegenomes.RAST.CDS.1394 and Pseudomonas_E_iridis_S37_bc32__testmultiplegenomes.RAST.CDS.1388 and Pseudomonas_E_iridis_S37_bc32__testmultiplegenomes.RAST.CDS.1398 and Pseudomonas_E_iridis_S37_bc32__testmultiplegenomes.RAST.CDS.1395 and Pseudomonas_E_iridis_S37_bc32__testmultiplegenomes.RAST.CDS.1392 and Pseudomonas_E_iridis_S37_bc32__testmultiplegenomes.RAST.CDS.1391 and Pseudomonas_E_iridis_S37_bc32__testmultiplegenomes.RAST.CDS.1387 and Pseudomonas_E_iridis_S37_bc32__testmultiplegenomes.RAST.CDS.1397 and Pseudomonas_E_iridis_S37_bc32__testmultiplegenomes.RAST.CDS.1396 and Pseudomonas_E_iridis_S37_bc32__testmultiplegenomes.RAST.CDS.1399 and Pseudomonas_E_iridis_S37_bc32__testmultiplegenomes.RAST.CDS.1389 | -
NADH dehydrogenase (demethylmenaquinone-8 & 0 protons) | 2-Demethylmenaquinone 8 + proton + Nicotinamide adenine dinucleotide - reduced => 2-Demethylmenaquinol 8 + Nicotinamide adenine dinucleotide | cytosol | - | Pseudomonas_E_iridis_S37_bc32__testmultiplegenomes.RAST.CDS.90 | -
Nitrate reductase (Ubiquinol-8) | 2 proton [cytosol] + Nitrate [cytosol] + Ubiquinol-8 [cytosol] => Water [cytosol] + 2 proton [extracellular space] + Nitrite [cytosol] + Ubiquinone-8 [cytosol] | several | - | Pseudomonas_E_iridis_S37_bc32__testmultiplegenomes.RAST.CDS.3106 | -
nitrite Reductase (NADH) | 5 proton + 3 Nicotinamide adenine dinucleotide - reduced + Nitrite => 2 Water + 3 Nicotinamide adenine dinucleotide + Ammonium | cytosol | 1.7.1.15, 1.7.1.4 | Pseudomonas_E_iridis_S37_bc32__testmultiplegenomes.RAST.CDS.3104 and Pseudomonas_E_iridis_S37_bc32__testmultiplegenomes.RAST.CDS.3106 and Pseudomonas_E_iridis_S37_bc32__testmultiplegenomes.RAST.CDS.3105 | -
Nitrite reductase (NADP) | 5 proton + 3 Nicotinamide adenine dinucleotide phosphate - reduced + Nitrite => 2 Water + 3 Nicotinamide adenine dinucleotide phosphate + Ammonium | cytosol | 1.7.1.4 | Pseudomonas_E_iridis_S37_bc32__testmultiplegenomes.RAST.CDS.3105 or Pseudomonas_E_iridis_S37_bc32__testmultiplegenomes.RAST.CDS.3104 | -
polyphosphate kinase | ATP + Diphosphate => ADP + triphosphate(5-) | cytosol | - | Pseudomonas_E_iridis_S37_bc32__testmultiplegenomes.RAST.CDS.5265 | -
polyphosphate kinase | ATP + hydrogenphosphate <=> ADP + Diphosphate | cytosol | - | Pseudomonas_E_iridis_S37_bc32__testmultiplegenomes.RAST.CDS.5265 | -
cytochrome oxidase bd (menaquinol-8: 2 protons) | 2 proton [cytosol] + Menaquinol 8 [cytosol] + 0.5 O2 [cytosol] => Water [cytosol] + 2 proton [extracellular space] + Menaquinone 8 [cytosol] | several | - | (Pseudomonas_E_iridis_S37_bc32__testmultiplegenomes.RAST.CDS.2454 or Pseudomonas_E_iridis_S37_bc32__testmultiplegenomes.RAST.CDS.26) or Pseudomonas_E_iridis_S37_bc32__testmultiplegenomes.RAST.CDS.3304 or Pseudomonas_E_iridis_S37_bc32__testmultiplegenomes.RAST.CDS.280 or Pseudomonas_E_iridis_S37_bc32__testmultiplegenomes.RAST.CDS.278 or (Pseudomonas_E_iridis_S37_bc32__testmultiplegenomes.RAST.CDS.2455 or Pseudomonas_E_iridis_S37_bc32__testmultiplegenomes.RAST.CDS.25) or Pseudomonas_E_iridis_S37_bc32__testmultiplegenomes.RAST.CDS.235 or Pseudomonas_E_iridis_S37_bc32__testmultiplegenomes.RAST.CDS.277 or Pseudomonas_E_iridis_S37_bc32__testmultiplegenomes.RAST.CDS.279 or Pseudomonas_E_iridis_S37_bc32__testmultiplegenomes.RAST.CDS.234 | -
NADH dehydrogenase (menaquinone-8 & 0 protons) | proton + Menaquinone 8 + Nicotinamide adenine dinucleotide - reduced => Menaquinol 8 + Nicotinamide adenine dinucleotide | cytosol | - | Pseudomonas_E_iridis_S37_bc32__testmultiplegenomes.RAST.CDS.90 | -
Nitrate reductase (Menaquinol-8) | 2 proton [cytosol] + Menaquinol 8 [cytosol] + Nitrate [cytosol] => Water [cytosol] + 2 proton [extracellular space] + Menaquinone 8 [cytosol] + Nitrite [cytosol] | several | - | Pseudomonas_E_iridis_S37_bc32__testmultiplegenomes.RAST.CDS.3106 or Pseudomonas_E_iridis_S37_bc32__testmultiplegenomes.RAST.CDS.3104 | -

Genes: Pseudomonas_E_iridis_S37_bc32__testmultiplegenomes.RAST.CDS.4935, Pseudomonas_E_iridis_S37_bc32__testmultiplegenomes.RAST.CDS.4934, Pseudomonas_E_iridis_S37_bc32__testmultiplegenomes.RAST.CDS.4939, Pseudomonas_E_iridis_S37_bc32__testmultiplegenomes.RAST.CDS.4936, Pseudomonas_E_iridis_S37_bc32__testmultiplegenomes.RAST.CDS.4938, Pseudomonas_E_iridis_S37_bc32__testmultiplegenomes.RAST.CDS.4932, Pseudomonas_E_iridis_S37_bc32__testmultiplegenomes.RAST.CDS.4940, Pseudomonas_E_iridis_S37_bc32__testmultiplegenomes.RAST.CDS.4937, Pseudomonas_E_iridis_S37_bc32__testmultiplegenomes.RAST.CDS.4933, Pseudomonas_E_iridis_S37_bc32__testmultiplegenomes.RAST.CDS.4837, Pseudomonas_E_iridis_S37_bc32__testmultiplegenomes.RAST.CDS.4841, Pseudomonas_E_iridis_S37_bc32__testmultiplegenomes.RAST.CDS.4838, Pseudomonas_E_iridis_S37_bc32__testmultiplegenomes.RAST.CDS.278, Pseudomonas_E_iridis_S37_bc32__testmultiplegenomes.RAST.CDS.234, Pseudomonas_E_iridis_S37_bc32__testmultiplegenomes.RAST.CDS.235, Pseudomonas_E_iridis_S37_bc32__testmultiplegenomes.RAST.CDS.277, Pseudomonas_E_iridis_S37_bc32__testmultiplegenomes.RAST.CDS.279, Pseudomonas_E_iridis_S37_bc32__testmultiplegenomes.RAST.CDS.2454, Pseudomonas_E_iridis_S37_bc32__testmultiplegenomes.RAST.CDS.26, Pseudomonas_E_iridis_S37_bc32__testmultiplegenomes.RAST.CDS.25, Pseudomonas_E_iridis_S37_bc32__testmultiplegenomes.RAST.CDS.2455, Pseudomonas_E_iridis_S37_bc32__testmultiplegenomes.RAST.CDS.280, Pseudomonas_E_iridis_S37_bc32__testmultiplegenomes.RAST.CDS.3304, Pseudomonas_E_iridis_S37_bc32__testmultiplegenomes.RAST.CDS.725, Pseudomonas_E_iridis_S37_bc32__testmultiplegenomes.RAST.CDS.2155, Pseudomonas_E_iridis_S37_bc32__testmultiplegenomes.RAST.CDS.2159, Pseudomonas_E_iridis_S37_bc32__testmultiplegenomes.RAST.CDS.2158, Pseudomonas_E_iridis_S37_bc32__testmultiplegenomes.RAST.CDS.2157, Pseudomonas_E_iridis_S37_bc32__testmultiplegenomes.RAST.CDS.2156, Pseudomonas_E_iridis_S37_bc32__testmultiplegenomes.RAST.CDS.5310, Pseudomonas_E_iridis_S37_bc32__testmultiplegenomes.RAST.CDS.30, Pseudomonas_E_iridis_S37_bc32__testmultiplegenomes.RAST.CDS.3720, Pseudomonas_E_iridis_S37_bc32__testmultiplegenomes.RAST.CDS.90, Pseudomonas_E_iridis_S37_bc32__testmultiplegenomes.RAST.CDS.4894, Pseudomonas_E_iridis_S37_bc32__testmultiplegenomes.RAST.CDS.4895, Pseudomonas_E_iridis_S37_bc32__testmultiplegenomes.RAST.CDS.1955, Pseudomonas_E_iridis_S37_bc32__testmultiplegenomes.RAST.CDS.2789, Pseudomonas_E_iridis_S37_bc32__testmultiplegenomes.RAST.CDS.3232, Pseudomonas_E_iridis_S37_bc32__testmultiplegenomes.RAST.CDS.2918, Pseudomonas_E_iridis_S37_bc32__testmultiplegenomes.RAST.CDS.3070, Pseudomonas_E_iridis_S37_bc32__testmultiplegenomes.RAST.CDS.1390, Pseudomonas_E_iridis_S37_bc32__testmultiplegenomes.RAST.CDS.1397, Pseudomonas_E_iridis_S37_bc32__testmultiplegenomes.RAST.CDS.1393, Pseudomonas_E_iridis_S37_bc32__testmultiplegenomes.RAST.CDS.1394, Pseudomonas_E_iridis_S37_bc32__testmultiplegenomes.RAST.CDS.1388, Pseudomonas_E_iridis_S37_bc32__testmultiplegenomes.RAST.CDS.1398, Pseudomonas_E_iridis_S37_bc32__testmultiplegenomes.RAST.CDS.1395, Pseudomonas_E_iridis_S37_bc32__testmultiplegenomes.RAST.CDS.1392, Pseudomonas_E_iridis_S37_bc32__testmultiplegenomes.RAST.CDS.1391, Pseudomonas_E_iridis_S37_bc32__testmultiplegenomes.RAST.CDS.1387, Pseudomonas_E_iridis_S37_bc32__testmultiplegenomes.RAST.CDS.1396, Pseudomonas_E_iridis_S37_bc32__testmultiplegenomes.RAST.CDS.1399, Pseudomonas_E_iridis_S37_bc32__testmultiplegenomes.RAST.CDS.1389, Pseudomonas_E_iridis_S37_bc32__testmultiplegenomes.RAST.CDS.3106, Pseudomonas_E_iridis_S37_bc32__testmultiplegenomes.RAST.CDS.3104, Pseudomonas_E_iridis_S37_bc32__testmultiplegenomes.RAST.CDS.3105, Pseudomonas_E_iridis_S37_bc32__testmultiplegenomes.RAST.CDS.5265